Cardiolipin Biosynthesis CL(18:4(6Z,9Z,12Z,15Z)/18:4(6Z,9Z,12Z,15Z)/20:2(11Z,14Z)/20:2(11Z,14Z)) (SMP0660711)

Organism: Rattus norvegicus
Category: Metabolite Pathway / Metabolic

Summary
Cardiolipin (CL) is an important component of the inner mitochondrial membrane where it constitutes about 20% of the total lipid composition. It is essential for the optimal function of numerous enzymes that are involved in mitochondrial energy metabolism (Wikipedia). Cardiolipin biosynthesis occurs mainly in the mitochondria, but there also exists an alternative synthesis route for CDP-diacylglycerol that takes place in the endoplasmic reticulum. This second route may supplement this pathway. All membrane-localized enzymes are coloured dark green in the image. First, dihydroxyacetone phosphate (or glycerone phosphate) from glycolysis is used by the cytosolic enzyme glycerol-3-phosphate dehydrogenase [NAD(+)] to synthesize sn-glycerol 3-phosphate. Second, the mitochondrial outer membrane enzyme glycerol-3-phosphate acyltransferase esterifies an acyl-group to the sn-1 position of sn-glycerol 3-phosphate to form 1-acyl-sn-glycerol 3-phosphate (lysophosphatidic acid or LPA). Third, the enzyme 1-acyl-sn-glycerol-3-phosphate acyltransferase converts LPA into phosphatidic acid (PA or 1,2-diacyl-sn-glycerol 3-phosphate) by esterifying an acyl-group to the sn-2 position of the glycerol backbone. PA is then transferred to the inner mitochondrial membrane to continue cardiolipin synthesis. Fourth, magnesium-dependent phosphatidate cytidylyltransferase catalyzes the conversion of PA into CDP-diacylglycerol. Fifth, CDP-diacylglycerol--glycerol-3-phosphate 3-phosphatidyltransferase synthesizes phosphatidylglycerophosphate (PGP). Sixth, phosphatidylglycerophosphatase and protein-tyrosine phosphatase dephosphorylates PGP to form phosphatidylglycerol (PG). Last, cardiolipin synthase catalyzes the synthesis of cardiolipin by transferring a phosphatidyl group from a second CDP-diacylglycerol to PG. It requires a divalent metal cation cofactor.

References
PMID 15057822, PMID 22673903, PMID 15489334, PMID 15632090